Path2Models BMID000000140483: Atrazine degradation
Organism: Yersinia pseudotuberculosis serotype IB (strain PB1/+)
5 reactions and 8 genes.
The model assigns no subsystems; reactions are grouped by the KEGG pathway of their KEGG reaction, so a group may be only a fragment of its pathway. Arrows are two-way because the pipeline did not curate directions.

1. Urea amidohydrolase, EC 3.5.1.5
   2 H(+) + urea + H2O <-> CO(2) + 2 NH4(+)  (intracellular)
   Genes: YPTS_3058 or YPTS_3059 or YPTS_3060 or MetaCyc_GHIH_3190_MONOMER or MetaCyc_GHIH_3191_MONOMER or MetaCyc_GHIH_3192_MONOMER

2. urea-1-carboxylate amidohydrolase, EC 3.5.1.54
   3 H(+) + urea-1-carboxylate + H2O <-> 2 CO(2) + 2 NH4(+)  (intracellular)
   Genes: MetaCyc_GHIH_3155_MONOMER

3. Atrazine chlorohydrolase, EC 3.8.1.8
   H2O + atrazine <-> H(+) + 4-ethylamino-6-isopropylamino-1,3,5-triazin-2-ol + Cl(-)  (intracellular)

4. 4-(Ethylamino)-2-hydroxy-6-(isopropylamino)-1,3,5-triazine ethylaminohydrolase, EC 3.5.99.3
   H(+) + 4-ethylamino-6-isopropylamino-1,3,5-triazin-2-ol + H2O <-> N-isopropylammelide + ethylamine  (intracellular)

5. N-Isopropylammelide isopropylaminohydrolase, EC 3.5.99.4
   H(+) + N-isopropylammelide + H2O <-> cyanuric acid + isopropylaminium  (intracellular)
   Genes: MetaCyc_GHIH_4074_MONOMER